AGORA2 Streptococcus agalactiae str Gottschalk 999B: Heme synthesis
Organism: Streptococcus agalactiae str Gottschalk 999B
7 reactions and 1 gene.

1. Ferrochelatase, Cytosol (FCLTc)
   Fe2+ + Protoporphyrin => 2 H+ + Protoheme  (cytosol)

2. glutamate-1-semialdehyde aminotransferase (G1SAT), EC 5.4.3.8
   L-Glutamate 1-semialdehyde <=> 5-Amino-4-oxopentanoate  (cytosol)

3. Porphobilinogen Synthase (PPBNGS), EC 4.2.1.24
   2 5-Amino-4-oxopentanoate => 2 H2O + H+ + Porphobilinogen  (cytosol)

4. Hydroxymethylbilane Synthase (HMBS), EC 2.5.1.61, 4.3.1.8
   H2O + 4 Porphobilinogen => Hydroxymethylbilane + 4 Ammonium  (cytosol)

5. Uroporphyrinogen-Iii Synthase (UPP3S), EC 4.2.1.75
   Hydroxymethylbilane => H2O + Uroporphyrinogen III  (cytosol)

6. Uroporphyrinogen Decarboxylase (Uroporphyrinogen Iii) (UPPDC1), EC 4.1.1.37
   4 H+ + Uroporphyrinogen III => 4 CO2 + Coproporphyrinogen III  (cytosol)

7. Coproporphyrinogen Oxidase (O2 Required) (CPPPGO), EC 1.3.3.3
   Coproporphyrinogen III + 2 H+ + O2 => 2 CO2 + 2 H2O + Protoporphyrinogen IX  (cytosol)
   Genes: SAG0216_RS116740